A KEGG organism pathway
Organism: Paenibacillus sp. FSL R5-0912 (Prokaryotes > Bacteria > Bacilli > Paenibacillus)
Derived from the reference map by orthology, which does not show that the pathway is active here.

Reaction sequence 1:
Step 1: L-Glutamate => L-Glutamyl 5-phosphate. ATP + L-Glutamate <=> ADP + L-Glutamyl 5-phosphate (R00239, EC 2.7.2.11). Catalysed by glutamate 5-kinase: R50912_21645.
Step 2: L-Glutamyl 5-phosphate => L-Glutamate 5-semialdehyde. L-Glutamate 5-semialdehyde + Orthophosphate + NADP+ <=> L-Glutamyl 5-phosphate + NADPH + H+ (R03313, EC 1.2.1.41). Catalysed by glutamate-5-semialdehyde dehydrogenase: proA (R50912_21650).
Step 3: L-Glutamate 5-semialdehyde <=> (S)-1-Pyrroline-5-carboxylate. L-Glutamate 5-semialdehyde <=> (S)-1-Pyrroline-5-carboxylate + H2O (R03314). Non-enzymatic.
Step 4: (S)-1-Pyrroline-5-carboxylate <=> L-Proline. L-Proline + NADP+ <=> (S)-1-Pyrroline-5-carboxylate + NADPH + H+ (R01251, EC 1.5.1.2). Catalysed by pyrroline-5-carboxylate reductase: R50912_21655, R50912_28480.

Reaction sequence 2 (genes listed for only part of it):
Step 1: L-Arginine => Agmatine. L-Arginine <=> Agmatine + CO2 (R00566, EC 4.1.1.19). Catalysed by arginine decarboxylase: R50912_14575.
Step 2: Agmatine => Putrescine. Reaction R01157. No gene is listed for this step.
Step 3: New starting compound: S-Adenosyl-L-methionine => S-Adenosylmethioninamine. Reaction R00178. No gene is listed for this step.
Step 4: S-Adenosylmethioninamine + Putrescine => Spermidine. S-Adenosylmethioninamine + Putrescine <=> 5'-Methylthioadenosine + Spermidine (R01920, EC 2.5.1.16). Catalysed by spermidine synthase: R50912_04440.

Further reactions:
* N4-Acetylaminobutanal => 4-Acetamidobutanoate. N4-Acetylaminobutanal + NAD+ + H2O <=> 4-Acetamidobutanoate + NADH + H+ (R05050, EC 1.2.1.3). Catalysed by aldehyde dehydrogenase (NAD+): R50912_32580.
* (S)-1-Pyrroline-5-carboxylate <=> L-Proline. L-Proline + NAD+ <=> (S)-1-Pyrroline-5-carboxylate + NADH + H+ (R01248, EC 1.5.1.2). Catalysed by pyrroline-5-carboxylate reductase: R50912_21655, R50912_28480.
* 4-Guanidinobutanamide => 4-Guanidinobutanoate. 4-Guanidinobutanamide + H2O <=> 4-Guanidinobutanoate + Ammonia (R03180, EC 3.5.1.4). Catalysed by amidase: R50912_04675, R50912_07185, R50912_07745, R50912_08850, R50912_15535.
* Agmatine => N-Carbamoylputrescine. Agmatine + H2O <=> N-Carbamoylputrescine + Ammonia (R01416, EC 3.5.3.12). Catalysed by agmatine deiminase: R50912_01915, R50912_04925.
* N-Carbamoylputrescine => Putrescine. N-Carbamoylputrescine + H2O <=> Putrescine + CO2 + Ammonia (R01152, EC 3.5.1.53). Catalysed by N-carbamoylputrescine amidase: R50912_01920.
* 4-Aminobutyraldehyde => 4-Aminobutanoate. 4-Aminobutyraldehyde + NADP+ + H2O <=> 4-Aminobutanoate + NADPH + H+ (R01986, EC 1.2.1.3). Catalysed by aldehyde dehydrogenase (NAD+): R50912_32580.
* 4-Aminobutyraldehyde => 4-Aminobutanoate. 4-Aminobutyraldehyde + NAD+ + H2O <=> 4-Aminobutanoate + NADH + H+ (R02549, EC 1.2.1.3). Catalysed by aldehyde dehydrogenase (NAD+): R50912_32580.
* Putrescine => N-Acetylputrescine. Acetyl-CoA + Putrescine <=> CoA + N-Acetylputrescine (R01154, EC 2.3.1.57). Catalysed by diamine N-acetyltransferase: R50912_06010.
* Agmatine => N1-[(S)-3-amino-3-carboxypropyl]agmatine. N1-[(S)-3-amino-3-carboxypropyl]agmatine + NADP+ + H2O <=> Agmatine + L-Aspartate 4-semialdehyde + NADPH + H+ (R13291, EC 1.5.1.55). Catalysed by carboxyaminopropylagmatine dehydrogenase: R50912_11720.
* N1-[(S)-3-amino-3-carboxypropyl]agmatine => N1-(3-Aminopropyl)agmatine. N1-[(S)-3-amino-3-carboxypropyl]agmatine <=> N1-(3-Aminopropyl)agmatine + CO2 (R13284, EC 4.1.1.127). Catalysed by carboxyaminopropylagmatine decarboxylase: R50912_11725.
* Creatinine <=> Creatine. Creatinine + H2O <=> Creatine (R01884, EC 3.5.2.10). Catalysed by creatinine amidohydrolase: R50912_14040.
* N-Methylhydantoin <=> N-Carbamoylsarcosine. ATP + N-Methylhydantoin + 2 H2O <=> ADP + Orthophosphate + N-Carbamoylsarcosine (R03187, EC 3.5.2.14). Catalysed by N-methylhydantoinase A: R50912_10675, R50912_12570.
* L-1-Pyrroline-3-hydroxy-5-carboxylate => Hydroxyproline. Hydroxyproline + NAD+ <=> L-1-Pyrroline-3-hydroxy-5-carboxylate + NADH + H+ (R03291, EC 1.5.1.2). Catalysed by pyrroline-5-carboxylate reductase: R50912_21655, R50912_28480.
* L-1-Pyrroline-3-hydroxy-5-carboxylate => Hydroxyproline. Hydroxyproline + NADP+ <=> L-1-Pyrroline-3-hydroxy-5-carboxylate + NADPH + H+ (R03293, EC 1.5.1.2). Catalysed by pyrroline-5-carboxylate reductase: R50912_21655, R50912_28480.

Other genes on the map:
* R50912_32280: acetyltransferase

Name of this pathway: Arginine and proline metabolism - Paenibacillus sp. FSL R5-0912
KEGG pathway paeq00330
Class: Metabolism > Amino acid metabolism

Modules complete in this genome:
* Proline biosynthesis, glutamate => proline (M00015)
